Cardiolipin Biosynthesis CL(10:0/i-12:0/14:0/i-14:0) (SMP0180177)

Organism: Homo sapiens
Category: Metabolic

Reactions among these elements:
1. Dihydroxyacetone phosphate + NADH => Glycerol 3-phosphate + NAD; catalysed by Glycerol-3-phosphate dehydrogenase [NAD(+)], cytoplasmic (GPD1)
2. Decanoyl-CoA + Glycerol 3-phosphate => Coenzyme A + LysoPA(10:0/0:0); catalysed by Glycerol-3-phosphate acyltransferase (GPAM), glycerol-3-phosphate acyltransferase
3. LysoPA(10:0/0:0) + Isododecanoyl-CoA => Coenzyme A + PA(10:0/i-12:0); catalysed by 1-Acyl-sn-glycerol-3-phosphate acyltransferase epsilon

Proteins:
Glycerol-3-phosphate dehydrogenase [NAD(+)], cytoplasmic (GPD1, P21695); 1-Acyl-sn-glycerol-3-phosphate acyltransferase epsilon (AGPAT5, Q9NUQ2); Phosphatidate cytidylyltransferase 2 (CDS2, O95674); CDP-diacylglycerol--glycerol-3-phosphate 3-phosphatidyltransferase, mitochondrial (PGS1, Q32NB8); Phosphatidylglycerophosphatase and protein-tyrosine phosphatase 1 (PTPMT1, Q8WUK0); Cardiolipin synthase (CRLS1, Q9UJA2); Glycerol-3-phosphate acyltransferase

Genes in the diagram:
GPAM

Metabolites:
Coenzyme A; Cytidine monophosphate; Cytidine triphosphate; Decanoyl-CoA; Dihydroxyacetone phosphate; Glycerol 3-phosphate; Hydrogen Ion; Isododecanoyl-CoA; LysoPA(10:0/0:0); NAD; NADH; PA(10:0/i-12:0); PG(16:0/16:0); Phosphate; Pyrophosphate; Water

Description:
Cardiolipin (CL) is an important component of the inner mitochondrial membrane where it constitutes about 20% of the total lipid composition. It is essential for the optimal function of numerous enzymes that are involved in mitochondrial energy metabolism (Wikipedia). Cardiolipin biosynthesis occurs mainly in the mitochondria, but there also exists an alternative synthesis route for CDP-diacylglycerol that takes place in the endoplasmic reticulum. This second route may supplement this pathway. All membrane-localized enzymes are coloured dark green in the image. First, dihydroxyacetone phosphate (or glycerone phosphate) from glycolysis is used by the cytosolic enzyme glycerol-3-phosphate dehydrogenase [NAD(+)] to synthesize sn-glycerol 3-phosphate. Second, the mitochondrial outer membrane enzyme glycerol-3-phosphate acyltransferase esterifies an acyl-group to the sn-1 position of sn-glycerol 3-phosphate to form 1-acyl-sn-glycerol 3-phosphate (lysophosphatidic acid or LPA). Third, the enzyme 1-acyl-sn-glycerol-3-phosphate acyltransferase converts LPA into phosphatidic acid (PA or 1,2-diacyl-sn-glycerol 3-phosphate) by esterifying an acyl-group to the sn-2 position of the glycerol backbone. PA is then transferred to the inner mitochondrial membrane to continue cardiolipin synthesis. Fourth, magnesium-dependent phosphatidate cytidylyltransferase catalyzes the conversion of PA into CDP-diacylglycerol. Fifth, CDP-diacylglycerol--glycerol-3-phosphate 3-phosphatidyltransferase synthesizes phosphatidylglycerophosphate (PGP). Sixth, phosphatidylglycerophosphatase and protein-tyrosine phosphatase dephosphorylates PGP to form phosphatidylglycerol (PG). Last, cardiolipin synthase catalyzes the synthesis of cardiolipin by transferring a phosphatidyl group from a second CDP-diacylglycerol to PG. It requires a divalent metal cation cofactor.

References:
PMID 16678169, PMID 21173190, PMID 22409430, PMID 18238778, PMID 16460752, PMID 24549054, PMID 7772607, PMID 14702039, PMID 17974005